L-valine degradation I in an organism or community that the file does not name
Subsystem of miBC2022_Adlercreutzia_agrestimuris_DSM109821-draft (thh32/MiMiC2), a genome-scale metabolic model of an organism or community that the file does not name. It holds 3 reactions and 2 genes.

1. L-Leucine:2-oxoglutarate aminotransferase (rxn00806_c0), EC 2.6.1.6, 2.6.1.42
   2-Oxoglutarate + L-Leucine ⇌ L-Glutamate + 4MOP  (cytosol)
   Genes: NODE_1_length_816679_cov_539.332728_704456_703284 or NODE_1_length_816679_cov_539.332728_630055_631233

2. L-Valine:2-oxoglutarate aminotransferase (rxn00903_c0), EC 2.6.1.6, 2.6.1.42
   2-Oxoglutarate + L-Valine ⇌ L-Glutamate + 3-Methyl-2-oxobutanoate  (cytosol)
   Genes: NODE_1_length_816679_cov_539.332728_704456_703284 or NODE_1_length_816679_cov_539.332728_630055_631233

3. L-Isoleucine:2-oxoglutarate aminotransferase (rxn01575_c0), EC 2.6.1.6, 2.6.1.42
   2-Oxoglutarate + L-Isoleucine ⇌ L-Glutamate + 3MOP  (cytosol)
   Genes: NODE_1_length_816679_cov_539.332728_704456_703284 or NODE_1_length_816679_cov_539.332728_630055_631233